One subsystem of AGORA2 Actinobacillus pleuropneumoniae S8, a genome-scale metabolic model of Actinobacillus pleuropneumoniae S8, version 2.01: 25 reactions and 17 genes.

reaction | equation | compartment | EC | gene rule | PMID
oxidoreductase | 2-Octaprenyl-3-methyl-6-methoxy-1,4-benzoquinone + Nicotinamide adenine dinucleotide phosphate - reduced + O2 → Water + Nicotinamide adenine dinucleotide phosphate + 2-Octaprenyl-3-methyl-5-hydroxy-6-methoxy-1,4-benzoquinone | cytosol | 1.14.13.- | 1224142.3.2012_16.peg | -
3-demethylubiquinone-9 3-o-methyltransferase | S-Adenosyl-L-methionine + 2-Octaprenyl-3-methyl-5-hydroxy-6-methoxy-1,4-benzoquinone ⇌ S-Adenosyl-L-homocysteine + Ubiquinone-8 | cytosol | 2.1.1.64 | 1224142.3.1036_11.peg or 1224142.3.1036_11.peg | -
2-heptaprenyl-1,4-naphthoquinone methyltransferase (EC 2.1.1.163) | S-Adenosyl-L-methionine + Demethylphylloquinone ⇌ S-Adenosyl-L-homocysteine + proton + phylloquinone | cytosol | 2.1.1.- | B838_RS0107770 | -
S-adenosylmethione:2-demthylmenaquinole methyltransferase (menaquinone 8) | 2-Demethylmenaquinol 8 + S-Adenosyl-L-methionine → S-Adenosyl-L-homocysteine + proton + Menaquinol 8 | cytosol | 2.1.1.163 | - | -
Chorismate pyruvate lyase | chorismate → 4-hydroxybenzoate + Pyruvate | cytosol | 4.1.3.40 | 1224142.3.2105_1.peg | -
Hydroxybenzoate octaprenyltransferase | 4-hydroxybenzoate + all-trans-Octaprenyl diphosphate → 3-Octaprenyl-4-hydroxybenzoate + Diphosphate | cytosol | 2.5.1.39 | 1224142.3.97_4.peg | -
Octaprenyl-hydroxybenzoate decarboxylase | 3-Octaprenyl-4-hydroxybenzoate + proton → 2-Octaprenylphenol + Carbon dioxide | cytosol | 4.1.1.- | 1224142.3.2111_6.peg | -
R04987 | 2-Octaprenylphenol + proton + Nicotinamide adenine dinucleotide phosphate - reduced + O2 → 2-Octaprenyl-6-hydroxyphenol + Water + Nicotinamide adenine dinucleotide phosphate | cytosol | 1.14.13.- | 1224142.3.1089.peg | -
2-octaprenyl-6-hydroxyphenol methylase | 2-Octaprenyl-6-hydroxyphenol + S-Adenosyl-L-methionine → 2-Octaprenyl-6-methoxyphenol + S-Adenosyl-L-homocysteine + proton | cytosol | 2.1.1.222, 2.1.1.64 | 1224142.3.1036_11.peg or 1224142.3.1036_11.peg | -
2-octaprenyl-6-methoxyphenol hydroxylase | 2-Octaprenyl-6-methoxyphenol + O2 → 2-Octaprenyl-6-methoxy-1,4-benzoquinone + Water | cytosol | 1.14.13.- | 1224142.3.1085.peg | -
2-octaprenyl-6-methoxyphenol hydroxylase (anaerobic) | 2-Octaprenyl-6-methoxyphenol + 2 ATP + 3 Water + Nicotinamide adenine dinucleotide → 2-Octaprenyl-6-methoxy-1,4-benzoquinol + 2 ADP + 3 proton + Nicotinamide adenine dinucleotide - reduced + 2 hydrogenphosphate | cytosol | 1.14.13.- | - | -
2-Octaprenyl-6-methoxy-benzoquinol methylase | 2-Octaprenyl-6-methoxy-1,4-benzoquinol + S-Adenosyl-L-methionine → 2-Octaprenyl-3-methyl-6-methoxy- 1,4-benzoquinol + S-Adenosyl-L-homocysteine + proton | cytosol | 2.1.1.201 | - | -
2-Octaprenyl-3-methyl-6-methoxy-1,4-benzoquinol hydroxylase (anaerobic) | 2-Octaprenyl-3-methyl-6-methoxy- 1,4-benzoquinol + 2 ATP + 3 Water + Nicotinamide adenine dinucleotide → 2-Octaprenyl-3-methyl-5-hydroxy-6-methoxy-1,4-benzoquinol + 2 ADP + 3 proton + Nicotinamide adenine dinucleotide - reduced + 2 hydrogenphosphate | cytosol | 1.14.13.- | - | -
3-Dimethylubiquinonol 3-methyltransferase | 2-Octaprenyl-3-methyl-5-hydroxy-6-methoxy-1,4-benzoquinol + S-Adenosyl-L-methionine → S-Adenosyl-L-homocysteine + proton + Ubiquinol-8 | cytosol | 2.1.1.64 | - | -
2-Octaprenylphenol hydroxylase (anaerobic) | 2-Octaprenylphenol + 2 ATP + 3 Water + Nicotinamide adenine dinucleotide → 2-Octaprenyl-6-hydroxyphenol + 2 ADP + 3 proton + Nicotinamide adenine dinucleotide - reduced + 2 hydrogenphosphate | cytosol | - | - | -
isochorismate synthase | chorismate ⇌ Isochorismate | cytosol | 5.4.99.6 | 1224142.3.1214.peg | -
2-succinyl-5-enolpyruvyl-6-hydroxy-3-cyclohexene-1-carboxylic-acid synthase | 2-Oxoglutarate + proton + Isochorismate → 2-Succinyl-5-enolpyruvyl-6-hydroxy-3-cyclohexene-1-carboxylate + Carbon dioxide | cytosol | 2.2.1.9 | 1224142.3.1427.peg | -
2-succinyl-6-hydroxy-2,4-cyclohexadiene-1-carboxylate synthase | 2-Succinyl-5-enolpyruvyl-6-hydroxy-3-cyclohexene-1-carboxylate → 2-Succinyl-6-hydroxy-2,4-cyclohexadiene-1-carboxylate + Pyruvate | cytosol | 4.2.99.20 | 1224142.3.1426.peg | -
O-succinylbenzoate-CoA synthase | 2-Succinyl-6-hydroxy-2,4-cyclohexadiene-1-carboxylate → Water + o-Succinylbenzoate | cytosol | 4.2.1.- | 1224142.3.687.peg | -
o-succinylbenzoate-CoA ligase | ATP + Coenzyme A + o-Succinylbenzoate → AMP + Diphosphate + O-Succinylbenzoyl-CoA | cytosol | 6.2.1.26 | 1224142.3.186.peg | -
1,4-dihydroxy-2-naphthoyl-CoA synthase | proton + O-Succinylbenzoyl-CoA → 1,4-Dihydroxy-2-naphthoyl-CoA + Water | cytosol | - | B838_RS0110500 | -
1,4-dihydroxy-2-naphthoyl-CoA hydrolase | 1,4-Dihydroxy-2-naphthoyl-CoA + Water → Coenzyme A + 1,4-Dihydroxy-2-naphthoate + proton | cytosol | - | 1224142.3.1622.peg | -
1,4-dihydroxy-2-naphthoate octaprenyltransferase | 1,4-Dihydroxy-2-naphthoate + all-trans-Octaprenyl diphosphate → 2-Demethylmenaquinone 8 + Carbon dioxide + proton + Diphosphate | cytosol | - | 1224142.3.2048.peg | -
S-adenosylmethione:2-demthylmenaquinone methyltransferase (menaquinone 8) | 2-Demethylmenaquinone 8 + S-Adenosyl-L-methionine → S-Adenosyl-L-homocysteine + proton + Menaquinone 8 | cytosol | - | B838_RS0107770 | -
naphthoate synthase | O-Succinylbenzoyl-CoA → Coenzyme A + 1,4-Dihydroxy-2-naphthoate | cytosol | 4.1.3.36 | 1224142.3.2025.peg | -

Genes: 1224142.3.2012_16.peg, 1224142.3.1085.peg, B838_RS0107770, 1224142.3.2105_1.peg, 1224142.3.2048.peg, B838_RS0110500, 1224142.3.1036_11.peg, 1224142.3.97_4.peg, 1224142.3.1214.peg, 1224142.3.1622.peg, 1224142.3.1089.peg, 1224142.3.2025.peg, 1224142.3.2111_6.peg, 1224142.3.1427.peg, 1224142.3.1426.peg, 1224142.3.186.peg, 1224142.3.687.peg

Subsystem: Ubiquinone and other terpenoid-quinone biosynthesis